Cell Envelope Biosynthesis in Lactobacillus dextrinicus DSM 20335
Subsystem of EMBL GEMs Lactobacillus dextrinicus DSM 20335, a genome-scale metabolic model of Lactobacillus dextrinicus DSM 20335. It holds 51 reactions and 26 genes.
The model file names no subsystems; reactions are grouped by the subsystem or pathway that their identifiers have in BiGG, VMH, KEGG or MetaCyc, so a group may be only a fragment of its pathway.

1. Acyl-[acyl-carrier-protein] synthetase  (n-C18:1) (AACPS5)
   Acyl carrier protein + ATP + Octadecenoate (n-C18:1) => AMP + Cis-octadec-11-enoyl-[acyl-carrier protein] (n-C18:1) + Diphosphate  (cytosol)

2. Acyl-[acyl-carrier-protein] synthetase  (n-C18:0) (AACPS6), EC 6.2.1.20
   Acyl carrier protein + ATP + Octadecanoate (n-C18:0) => AMP + Octadecanoyl-ACP (n-C18:0ACP) + Diphosphate  (cytosol)

3. Acyl-[acyl-carrier-protein] synthetase  (n-C12:0) (AACPS7), EC 6.2.1.
   Acyl carrier protein + ATP + Dodecanoate (n-C12:0) => AMP + Dodecanoyl-ACP (n-C12:0ACP) + Diphosphate  (cytosol)

4. D-alanine-D-alanine ligase (reversible) (ALAALAr), EC 6.3.2.4
   2 D-Alanine + ATP <=> ADP + D-Alanyl-D-alanine + H+ + Phosphate  (cytosol)
   Genes: WP_057753506.1 or WP_083479573.1

5. UDP-N-acetylmuramoyl-L-alanyl-D-glutamyl-meso-2,6-diaminopimeloyl-D-alanyl-D-alanine synthetase (UGMDDS), EC 6.3.2.10
   D-Alanyl-D-alanine + ATP + UDP-N-acetylmuramoyl-L-alanyl-D-gamma-glutamyl-meso-2,6-diaminopimelate => ADP + H+ + Phosphate + UDP-N-acetylmuramoyl-L-alanyl-D-glutamyl-meso-2,6-diaminopimeloyl-D-alanyl-D-alanine  (cytosol)
   Genes: WP_057753503.1

6. Phospho-N-acetylmuramoyl-pentapeptide-transferase (meso-2,6-diaminopimelate) (PAPPT3), EC 2.7.8.13
   Undecaprenyl phosphate + UDP-N-acetylmuramoyl-L-alanyl-D-glutamyl-meso-2,6-diaminopimeloyl-D-alanyl-D-alanine => Undecaprenyl-diphospho-N-acetylmuramoyl-L-alanyl-D-glutamyl-meso-2,6-diaminopimeloyl-D-alanyl-D-alanine + UMP  (cytosol)
   Genes: WP_057757571.1

7. UDP-N-acetylglucosamine-N-acetylmuramyl-(pentapeptide)pyrophosphoryl-undecaprenol N-acetylglucosamine transferase (UAGPT3), EC 2.4.1.227
   UDP-N-acetyl-D-glucosamine + Undecaprenyl-diphospho-N-acetylmuramoyl-L-alanyl-D-glutamyl-meso-2,6-diaminopimeloyl-D-alanyl-D-alanine => H+ + Undecaprenyl-diphospho-N-acetylmuramoyl-(N-acetylglucosamine)-L-ala-D-glu-meso-2,6-diaminopimeloyl-D-ala-D-ala + UDP  (cytosol)
   Genes: WP_057757565.1

8. Fatty-acid-CoA thioesterase (tetradecanoate) (FACOAE140), EC 3.1.2.2
   H2O + Tetradecanoyl-CoA (n-C14:0CoA) => CoA + H+ + Tetradecanoate (n-C14:0)  (cytosol)

9. Acyl-[acyl-carrier-protein] synthetase (n-C14:0) (AACPS1), EC 6.2.1.20
   Acyl carrier protein + ATP + Tetradecanoate (n-C14:0) => AMP + Myristoyl-ACP (n-C14:0ACP) + Diphosphate  (cytosol)

10. Fatty-acid-CoA thioesterase (hexadecanoate) (FACOAE160), EC 3.1.2.22
   H2O + Palmitoyl-CoA (n-C16:0CoA) => CoA + H+ + Hexadecanoate (n-C16:0)  (cytosol)

11. Acyl-[acyl-carrier-protein] synthetase  (n-C16:0) (AACPS3), EC 6.2.1.20
   Acyl carrier protein + ATP + Hexadecanoate (n-C16:0) => AMP + Palmitoyl-ACP (n-C16:0ACP) + Diphosphate  (cytosol)

12. Fatty-acid-CoA ligase (tetradecenoate transport via vectoral Co-A coupling) (FACOAL141t2pp)
   ATP [cytosol] + CoA [cytosol] + H+ [periplasm] + Tetradecenoate (n-C14:1) [periplasm] => AMP [cytosol] + H+ [cytosol] + Diphosphate [cytosol] + Tetradecenoyl-CoA (n-C14:1CoA) [cytosol]

13. Fatty-acid-CoA thioesterase (tetradecenoate) (FACOAE141)
   H2O + Tetradecenoyl-CoA (n-C14:1CoA) => CoA + H+ + Tetradecenoate (n-C14:1)  (cytosol)

14. Acyl-[acyl-carrier-protein] synthetase  (n-C14:1) (AACPS2), EC 6.2.1.20
   Acyl carrier protein + ATP + Tetradecenoate (n-C14:1) => AMP + Diphosphate + Cis-tetradec-7-enoyl-[acyl-carrier protein] (n-C14:1)  (cytosol)

15. Fatty-acid-CoA ligase (hexadecenoate transport via vectoral Co-A coupling) (FACOAL161t2pp)
   ATP [cytosol] + CoA [cytosol] + H+ [periplasm] + Hexadecenoate (n-C16:1) [periplasm] => AMP [cytosol] + H+ [cytosol] + Hexadecenoyl-CoA (n-C16:1CoA) [cytosol] + Diphosphate [cytosol]

16. Fatty-acid-CoA thioesterase (hexadecenoate) (FACOAE161)
   H2O + Hexadecenoyl-CoA (n-C16:1CoA) => CoA + H+ + Hexadecenoate (n-C16:1)  (cytosol)

17. Acyl-[acyl-carrier-protein] synthetase  (n-C16:1) (AACPS4)
   Acyl carrier protein + ATP + Hexadecenoate (n-C16:1) => AMP + Cis-hexadec-9-enoyl-[acyl-carrier protein] (n-C16:1) + Diphosphate  (cytosol)

18. Glucosamine-1-phosphate N-acetyltransferase (G1PACT), EC 2.3.1.157
   Acetyl-CoA + D-Glucosamine 1-phosphate => N-Acetyl-D-glucosamine 1-phosphate + CoA + H+  (cytosol)
   Genes: WP_057753530.1

19. UDP-N-acetylglucosamine diphosphorylase (UAGDP), EC 2.7.7.23
   N-Acetyl-D-glucosamine 1-phosphate + H+ + UTP => Diphosphate + UDP-N-acetyl-D-glucosamine  (cytosol)
   Genes: WP_057753530.1

20. UDP-N-acetylglucosamine 1-carboxyvinyltransferase (UAGCVT), EC 2.5.1.7
   Phosphoenolpyruvate + UDP-N-acetyl-D-glucosamine => Phosphate + UDP-N-acetyl-3-O-(1-carboxyvinyl)-D-glucosamine  (cytosol)
   Genes: WP_057753515.1 or WP_057753766.1

21. UDP-N-acetylenolpyruvoylglucosamine reductase (UAPGR), EC 1.3.1.98
   H+ + NADPH + UDP-N-acetyl-3-O-(1-carboxyvinyl)-D-glucosamine => NADP+ + UDP-N-acetylmuramate  (cytosol)
   Genes: WP_083479528.1

22. UDP-N-acetylmuramoyl-L-alanine synthetase (UAMAS), EC 6.3.2.8
   L-Alanine + ATP + UDP-N-acetylmuramate => ADP + H+ + Phosphate + UDP-N-acetylmuramoyl-L-alanine  (cytosol)
   Genes: WP_057757819.1

23. UDP-N-acetylmuramoyl-L-alanyl-D-glutamate synthetase (UAMAGS), EC 6.3.2.9
   ATP + D-Glutamate + UDP-N-acetylmuramoyl-L-alanine => ADP + H+ + Phosphate + UDP-N-acetylmuramoyl-L-alanyl-D-glutamate  (cytosol)
   Genes: WP_057757568.1

24. UDP-N-acetylmuramoyl-L-alanyl-D-glutamyl-meso-2,6-diaminopimelate synthetase (UAAGDS), EC 6.3.2.13
   Meso-2,6-Diaminoheptanedioate + ATP + UDP-N-acetylmuramoyl-L-alanyl-D-glutamate => ADP + H+ + Phosphate + UDP-N-acetylmuramoyl-L-alanyl-D-gamma-glutamyl-meso-2,6-diaminopimelate  (cytosol)
   Genes: WP_057753813.1 or WP_057756112.1 or WP_057756136.1

25. Alpha-D-glucose cytidylyltransferase (G1PCTYT), EC 2.7.7.33
   CTP + D-Glucose 1-phosphate + H+ <=> Diphosphate + CDP-glucose  (cytosol)

26. CDP glucose 4 6 dehydratase (CDPGLC46DH), EC 4.2.1.45
   CDP-glucose => H2O + CDP-4-dehydro-6-deoxy-D-glucose  (cytosol)

27. CDP 4 dehydro 6 deoxyglucose reductase (CDP4D6DGLCRx)
   H+ + NADH + CDP-4-dehydro-6-deoxy-D-glucose => H2O + NAD+ + CDP-4-dehydro-3-6-dideoxy-D-glucose  (cytosol)

28. CDP abequose synthase (CDPABEQS)
   H+ + NADH + CDP-4-dehydro-3-6-dideoxy-D-glucose => NAD+ + CDP-abequose  (cytosol)

29. Glucose-1-phosphate thymidylyltransferase (G1PTT), EC 2.7.7.24
   DTTP + D-Glucose 1-phosphate + H+ => DTDPglucose + Diphosphate  (cytosol)

30. DTDPglucose 4,6-dehydratase (TDPGDH), EC 4.2.1.46
   DTDPglucose => DTDP-4-dehydro-6-deoxy-D-glucose + H2O  (cytosol)
   Genes: WP_057754265.1 or WP_057757292.1

31. DTDP-4-dehydrorhamnose 3,5-epimerase (TDPDRE), EC 5.1.3.13
   DTDP-4-dehydro-6-deoxy-D-glucose => DTDP-4-dehydro-6-deoxy-L-mannose  (cytosol)

32. DTDP-4-dehydrorhamnose reductase (TDPDRR), EC 1.1.1.133
   DTDP-4-dehydro-6-deoxy-L-mannose + H+ + NADPH => DTDP-L-rhamnose + NADP+  (cytosol)

33. UTP-glucose-1-phosphate uridylyltransferase (irreversible) (GALUi), EC 2.7.7.9
   D-Glucose 1-phosphate + H+ + UTP => Diphosphate + UDPglucose  (cytosol)
   Genes: WP_057757176.1

34. Glutamine-fructose-6-phosphate transaminase (GF6PTA), EC 2.6.1.16
   D-Fructose 6-phosphate + L-Glutamine => D-Glucosamine 6-phosphate + L-Glutamate  (cytosol)
   Genes: WP_057755959.1

35. Phosphoglucosamine mutase (PGAMT), EC 5.4.2.10
   D-Glucosamine 1-phosphate <=> D-Glucosamine 6-phosphate  (cytosol)
   Genes: WP_057755962.1

36. Glutamate racemase (GLUR), EC 5.1.1.3
   D-Glutamate <=> L-Glutamate  (cytosol)
   Genes: WP_057757363.1 or WP_083479534.1 or WP_083479552.1

37. Mannose-1-phosphate guanylyltransferase (GDP) (MAN1PT2), EC 2.7.7.22
   GDP + H+ + D-Mannose 1-phosphate => GDP-D-mannose + Phosphate  (cytosol)

38. Murein D,D-carboxypeptidase (murein5p3p) (periplasm) (MDDCP5ex), EC 3.4.16.4
   H2O + Two linked disacharide pentapeptide and tripeptide murein units (uncrosslinked, middle of chain) => D-Alanine + Two linked disacharide tetrapeptide and tripeptide murein units (uncrosslinked, middle of chain)  (extracellular space)
   Genes: WP_083479535.1

39. Myo-inositol 1-phosphatase (MI1PP), EC 3.1.3.25
   H2O + 1D-myo-Inositol 1-phosphate => Myo-Inositol + Phosphate  (cytosol)
   Genes: WP_083479587.1

40. Murein polymerizing transglycosylase (MPTGex)
   2 Undecaprenyl-diphospho-N-acetylmuramoyl-(N-acetylglucosamine)-L-ala-D-glu-meso-2,6-diaminopimeloyl-D-ala-D-ala => 2 H+ + Two linked disacharide pentapeptide murein units (uncrosslinked, middle of chain) + 2 Undecaprenyl diphosphate  (extracellular space)
   Genes: WP_057757323.1

41. Murein crosslinking transpeptidase 1A:(A2pm->D-ala) (periplasm) (MCTP1Aex)
   Two linked disacharide pentapeptide murein units (uncrosslinked, middle of chain) => D-Alanine + Two disacharide linked murein units, pentapeptide crosslinked tetrapeptide (A2pm->D-ala) (middle of chain)  (extracellular space)
   Genes: WP_057757323.1

42. Murein D,D-carboxypeptidase (murein5px4p) (periplasm) (MDDCP1ex), EC 3.4.16.4
   H2O + Two disacharide linked murein units, pentapeptide crosslinked tetrapeptide (A2pm->D-ala) (middle of chain) => D-Alanine + Two disacharide linked murein units, tetrapeptide corsslinked tetrapeptide (A2pm->D-ala) (middle of chain)  (extracellular space)
   Genes: WP_083479535.1

43. Murein crosslinking transpeptidase 1B:(A2pm->A2pm) (periplasm) (MCTP1Bex)
   Two linked disacharide pentapeptide murein units (uncrosslinked, middle of chain) => D-Alanyl-D-alanine + Two disacharide linked murein units, pentapeptide corsslinked tripeptide (A2pm->A2pm) (middle of chain)  (extracellular space)
   Genes: WP_057757323.1

44. Murein D,D-carboxypeptidase (murein5p5p) (periplasm) (MDDCP3ex), EC 3.4.16.4
   H2O + Two linked disacharide pentapeptide murein units (uncrosslinked, middle of chain) => D-Alanine + Two linked disacharide pentapeptide and tetrapeptide murein units (uncrosslinked, middle of chain)  (extracellular space)
   Genes: WP_083479535.1

45. Murein D,D-carboxypeptidase (murein5p4p) (periplasm) (MDDCP4ex), EC 3.4.16.4
   H2O + Two linked disacharide pentapeptide and tetrapeptide murein units (uncrosslinked, middle of chain) => D-Alanine + Two linked disacharide tetrapeptide murein units (uncrosslinked, middle of chain)  (extracellular space)
   Genes: WP_083479535.1

46. Murein polymerizing transglycosylase 2 (three linked units) (MPTG2ex)
   Two linked disacharide pentapeptide murein units (uncrosslinked, middle of chain) + Undecaprenyl-diphospho-N-acetylmuramoyl-(N-acetylglucosamine)-L-ala-D-glu-meso-2,6-diaminopimeloyl-D-ala-D-ala => H+ + Three linked disacharide pentapeptide murein units (uncrosslinked, middle of chain) + Undecaprenyl diphosphate  (extracellular space)
   Genes: WP_057757323.1

47. Murein crosslinking transpeptidase 1A:(A2pm->D-ala) (periplasm) (MCTP2Aex)
   Three linked disacharide pentapeptide murein units (uncrosslinked, middle of chain) => 2 D-Alanine + Three disacharide linked murein units (pentapeptide crosslinked tetrapeptide (A2pm->D-ala) tetrapeptide corsslinked tetrapeptide (A2pm->D-ala)) (middle of chain)  (extracellular space)
   Genes: WP_057757323.1

48. Murein D,D-carboxypeptidase (murein5px4px4p) (periplasm) (MDDCP2ex), EC 3.4.16.4
   H2O + Three disacharide linked murein units (pentapeptide crosslinked tetrapeptide (A2pm->D-ala) tetrapeptide corsslinked tetrapeptide (A2pm->D-ala)) (middle of chain) => D-Alanine + Three disacharide linked murein units (tetrapeptide crosslinked tetrapeptide (A2pm->D-ala) & tetrapeptide corsslinked tetrapeptide (A2pm->D-ala)) (middle of chain)  (extracellular space)
   Genes: WP_083479535.1

49. Undecaprenyl-diphosphatase (periplasm) (UDCPDPex)
   H2O + Undecaprenyl diphosphate => H+ + Phosphate + Undecaprenyl phosphate  (extracellular space)
   Genes: WP_057753631.1

50. O-antigen Acetyl-Transferase (OACT)
   Acetyl-CoA + Undecaprenyl diphosphate galactose-rhamnose-mannose-abequose => CoA + Undecaprenyl diphosphate galactose-rhamnose-mannose-abequose-acetyl  (cytosol)

51. Undecaprenyl-diphosphatase (UDCPDP)
   H2O + Undecaprenyl diphosphate => H+ + Phosphate + Undecaprenyl phosphate  (cytosol)
   Genes: WP_057753631.1